One subsystem of mbry_add_from_modelseed_4.xml_gapfill_model (xinlia/BuildGEM), a genome-scale metabolic model of an organism or community that the file does not name: 23 reactions.
The model file names no subsystems; reactions are grouped by the subsystem or pathway that their identifiers have in BiGG, VMH, KEGG or MetaCyc, so a group may be only a fragment of its pathway.

1. 1-Acyl-sn-glycero-3-phosphoethanolamine aldehydohydrolase, EC 3.1.1.5
   L-2-Lysophosphatidylethanolamine + H2O → Carboxylic acid + H+ + Glycerophosphoethanolamine  (cytosol)

2. sn-Glycero-3-phosphoethanolamine glycerophosphohydrolase, EC 3.1.4.46, 3.1.4.2
   Glycerophosphoethanolamine + H2O → Aminoethanol + H+ + Glycerol-3-phosphate  (cytosol)

3. sn-Glycerol-3-phosphate:NAD+ 2-oxidoreductase, EC 1.1.1.94, 1.1.1.8
   NAD + Glycerol-3-phosphate ⇌ NADH + H+ + Glycerone-phosphate  (cytosol)

4. sn-Glycerol-3-phosphate:(acceptor) 2-oxidoreductase, EC 1.1.5.3, 1.1.99.5
   FAD + Glycerol-3-phosphate ⇌ Glycerone-phosphate + FADH2  (cytosol)

5. sn-Glycerol-3-phosphate:NADP+ 2-oxidoreductase, EC 1.1.1.94
   NADP + Glycerol-3-phosphate ⇌ NADPH + H+ + Glycerone-phosphate  (cytosol)

6. ethanolamine ammonia-lyase (acetaldehyde-forming), EC 4.3.1.7
   Aminoethanol ⇌ NH3 + Acetaldehyde  (cytosol)

7. L-2-Lysophosphatidylethanolamine aldehydohydrolase, EC 3.1.1.5
   L-1-Lysophosphatidylethanolamine + H2O → Carboxylic acid + H+ + Glycerophosphoethanolamine  (cytosol)

8. 2-Acyl-sn-glycero-3-phosphocholine acylhydrolase, EC 3.1.1.5
   3-Lysolecithin + H2O → Glycerophosphocholine + H+ + Fatty acid  (cytosol)

9. sn-Glycero-3-phosphocholine glycerophosphohydrolase, EC 3.1.4.46, 3.1.4.2
   H2O + Glycerophosphocholine → Choline + H+ + Glycerol-3-phosphate  (cytosol)

10. Phsophatidyl-L-serine carboxy-lyase, EC 4.1.1.65
   H+ + ps_BS → CO2 + Phosphatidylethanolamine  (cytosol)

11. Phosphatidylethanolamine ethanolaminephosphohydrolase, EC 3.1.4.3
   Phosphatidylethanolamine + H2O → Phosphoethanolamine + H+ + 1,2-Diacyl-sn-glycerol  (cytosol)

12. S-Adenosyl-L-methionine:phosphatidylethanolamine N-methyltransferase, EC 2.1.1.17
   S-Adenosyl-L-methionine + Phosphatidylethanolamine → S-Adenosyl-homocysteine + H+ + Phosphatidyl-N-methylethanolamine  (cytosol)

13. S-Adenosyl-L-methionine:phosphatidyl-N-methylethanolamine N-methyltransferase, EC 2.1.1.71
   Phosphatidyl-N-methylethanolamine + S-Adenosyl-L-methionine → S-Adenosyl-homocysteine + H+ + Phosphatidyl-N-dimethylethanolamine  (cytosol)

14. S-Adenosyl-L-methionine:phosphatidyl-N-dimethylethanolamine N-methyltransferase, EC 2.1.1.71
   Phosphatidyl-N-dimethylethanolamine + S-Adenosyl-L-methionine → S-Adenosyl-homocysteine + H+ + Lecithin  (cytosol)

15. Phosphatidylcholine cholinephosphohydrolase, EC 3.1.4.3
   Lecithin + H2O → Phosphocholine + H+ + 1,2-Diacyl-sn-glycerol  (cytosol)

16. 2-Acyl-sn-glycero-3-phosphoethanolamine O-acyltransferase, EC 2.3.1.40
   L-1-Lysophosphatidylethanolamine + Acyl-[acyl-carrier protein] → Phosphatidylethanolamine + ACP  (cytosol)

17. 1-Acyl-sn-glycero-3-phosphocholine acylhydrolase
   2-Lysolecithin + H2O → H+ + Glycerophosphocholine + Fatty acid  (cytosol)

18. S-adenosyl-L-methionine:1,2-diacyl-sn-glycerol 3-amino-3-carboxypropyltransferase
   S-Adenosyl-L-methionine + 1,2-Diacyl-sn-glycerol → DGHS + H+ + 5-Methylthioadenosine  (cytosol)

19. S-adenosylmethionine:diacylglycerylhomoserine N-methyltransferase (diacylglyceryl-N,N,N-trimethylhomoserine-forming)
   3 S-Adenosyl-L-methionine + DGHS → DGTS + 3 S-Adenosyl-homocysteine + 3 H+  (cytosol)

20. Phosphatidylglycerol cholinephosphohydrolase, EC 3.1.4.3
   H2O + Phosphatidylglycerol → H+ + Glycerol-3-phosphate + 1,2-Diacyl-sn-glycerol  (cytosol)

21. CTP:phosphatidate cytidyltransferase, EC 2.7.7.41
   CTP + 1,2-diacyl-sn-glycerol 3-phosphate → PPi + CDP-diacylglycerol  (cytosol)

22. CDPdiacylglycerol phosphatidylhydrolase, EC 3.6.1.26
   H2O + CDP-diacylglycerol → CMP + 2 H+ + 1,2-diacyl-sn-glycerol 3-phosphate  (cytosol)

23. CDP-diacylglycerol:phosphatidylglycerol 3-phosphatidyltransferase, EC 2.7.8.-
   Phosphatidylglycerol + CDP-diacylglycerol → Cardiolipin + CMP + H+  (cytosol)

Subsystem: Glycerophospholipid metabolism